NP_bin_6_pep (JianfengLiu1/Biohydrogen_GEMs_iMeta): Murein Recycling
Organism: an organism or community that the file does not name
16 reactions and 1 gene.
The model file names no subsystems; reactions are grouped by the subsystem or pathway that their identifiers have in BiGG, VMH, KEGG or MetaCyc, so a group may be only a fragment of its pathway.

1. Murein D,D-endopeptidase (murein5px4p) (periplasm) (MDDEP3pp)
   H2O + Two disacharide linked murein units, pentapeptide crosslinked tetrapeptide (A2pm->D-ala) (middle of chain) => Two linked disacharide pentapeptide and tetrapeptide murein units (uncrosslinked, middle of chain)  (periplasm)
   Genes: NP_bin_6_GM001124

2. Murein D,D-endopeptidase (murein4px4px4p) (periplasm) (MDDEP4pp)
   H2O + Three disacharide linked murein units (tetrapeptide crosslinked tetrapeptide (A2pm->D-ala) & tetrapeptide corsslinked tetrapeptide (A2pm->D-ala)) (middle of chain) => Three disacharide linked murein units (tetrapeptide crosslinked tetrapeptide (A2pm->D-ala), one uncrosslinked tetrapaptide) (middle of chain)  (periplasm)
   Genes: NP_bin_6_GM001124

3. Murein lytic transglycosylase (murein4px4p4p) (periplasm) (MLTGY4pp)
   Three disacharide linked murein units (tetrapeptide crosslinked tetrapeptide (A2pm->D-ala), one uncrosslinked tetrapaptide) (middle of chain) => N-Acetyl-D-glucosamine(anhydrous)N-Acetylmuramyl-tetrapeptide + Two disacharide linked murein units, tetrapeptide corsslinked tetrapeptide (A2pm->D-ala) (middle of chain)  (periplasm)

4. N-Acetyl-D-glucosamine(anhydrous)N-Acetylmuramyl-tetrapeptide amidase (periplasm) (AGM4PApp)
   N-Acetyl-D-glucosamine(anhydrous)N-Acetylmuramyl-tetrapeptide + H2O => L-alanine-D-glutamate-meso-2,6-diaminoheptanedioate-D-alanine + N-Acetyl-D-glucosamine(anhydrous)N-Acetylmuramic acid  (periplasm)

5. Tetrapeptide (LalaDgluMdapDala) transport via ABC system (periplasm) (4PEPTabcpp)
   L-alanine-D-glutamate-meso-2,6-diaminoheptanedioate-D-alanine [periplasm] + ATP [cytosol] + H2O [cytosol] => L-alanine-D-glutamate-meso-2,6-diaminoheptanedioate-D-alanine [cytosol] + ADP [cytosol] + H+ [cytosol] + Phosphate [cytosol]

6. Tetrapeptide L,D-carboxypeptidase (4PCP)
   L-alanine-D-glutamate-meso-2,6-diaminoheptanedioate-D-alanine + H2O => L-alanine-D-glutamate-meso-2,6-diaminoheptanedioate + D-Alanine  (cytosol)

7. L-alanyl-gamma-D-glutamyl-meso-diaminopimelate hydrolase (LADGMDH)
   L-alanine-D-glutamate-meso-2,6-diaminoheptanedioate + H2O => Meso-2,6-Diaminoheptanedioate + L-alanine-D-glutamate  (cytosol)

8. L-alanyl-gamma-glutamate epimerase (ALAGLUE), EC 5.1.1.20
   L-alanine-D-glutamate <=> L-alanine-L-glutamate  (cytosol)

9. L-alanyl-gamma-L-glutamate peptidase (LALGP), EC 3.4.13.18
   L-alanine-L-glutamate + H2O => L-Alanine + L-Glutamate  (cytosol)

10. GlcNAc-anhMurNAc tetrapeptide transport in via proton symport (periplasm) (AGM4Pt2pp)
   N-Acetyl-D-glucosamine(anhydrous)N-Acetylmuramyl-tetrapeptide [periplasm] + H+ [periplasm] => N-Acetyl-D-glucosamine(anhydrous)N-Acetylmuramyl-tetrapeptide [cytosol] + H+ [cytosol]

11. N-Acetyl-D-glucosamine(anhydrous)N-Acetylmuramyl-tetrapeptide amidase (AGM4PA)
   N-Acetyl-D-glucosamine(anhydrous)N-Acetylmuramyl-tetrapeptide + H2O => L-alanine-D-glutamate-meso-2,6-diaminoheptanedioate-D-alanine + N-Acetyl-D-glucosamine(anhydrous)N-Acetylmuramic acid  (cytosol)

12. N-Acetyl-D-glucosamine(anhydrous)N-Acetylmuramyl beta -1,4-N-acetylglucosaminidase (AGMH)
   N-Acetyl-D-glucosamine(anhydrous)N-Acetylmuramic acid + H2O => N-Acetyl-D-glucosamine + 1,6-anhydrous-N-Acetylmuramate  (cytosol)

13. N-acetylglucosamine kinase (ACGAMK), EC 2.7.1.59
   N-Acetyl-D-glucosamine + ATP => N-Acetyl-D-glucosamine 6-phosphate + ADP + H+  (cytosol)

14. 1,6-anhydrous-N-Acetylmuramate kinase (ANHMK)
   1,6-anhydrous-N-Acetylmuramate + ATP + H2O => N-acetylmuramate 6-phosphate + ADP + H+  (cytosol)

15. Murein D,D-endopeptidase (murein4px4p) (periplasm) (MDDEP1pp)
   H2O + Two disacharide linked murein units, tetrapeptide corsslinked tetrapeptide (A2pm->D-ala) (middle of chain) => Two linked disacharide tetrapeptide murein units (uncrosslinked, middle of chain)  (periplasm)
   Genes: NP_bin_6_GM001124

16. Murein lytic transglycosylase (murein4p4p) (periplasm) (MLTGY1pp)
   Two linked disacharide tetrapeptide murein units (uncrosslinked, middle of chain) => 2 N-Acetyl-D-glucosamine(anhydrous)N-Acetylmuramyl-tetrapeptide  (periplasm)